# Pyrimidine Deoxyribonucleosides Degradation (SMP0511085)

Organism: Prevotella copri
Category: Metabolite Pathway / Metabolic
Propagated by homology from SMP0002075

## Description
The degradation of deoxycytidine starts with deoxycytidine being introduced into the cytosol through either a nupG or nupC symporter. Once inside, it can can be degrade through water,a hydrogen ion and a deoxycytidien deaminsa resultin in the release of a ammonium and a a deoxyuridine. The deoxyuridine is then degraded through a uracil phosphorylase resulting in the release of a deoxyribose 1-phosphate and a uracil. The degradation of thymidine starts with thymidine being introduced into the cytosol through either a nupG or nupC symporter. Thymidine is then degrades through a phosphorylase resulting in the release of a thymine and a deoxyribose 1-phosphate.